glycerol degradation to butanol in Pseudomonas putida KT2440
Subsystem of RA8 (SystemsBioinformatics/pub-data), a genome-scale metabolic model of Pseudomonas putida KT2440. It holds 6 reactions and 8 genes.

1. triosephosphate isomerase;triose-phosphate isomerase;D-glyceraldehyde-3-phosphate aldose-ketose-isomerase;triose phosphate isomerase (TRIOSEPISOMERIZATION-RXN), EC 5.3.1.1
   D-glyceraldehyde 3-phosphate <=> glycerone phosphate  (system)
   Genes: PP_4715

2. 2,3-bisphosphoglycerate-independent phosphoglycerate mutase;cofactor-independent phosphoglycerate mutase;2,3-bisphosphoglycerate-dependent phosphoglycerate mutase (3PGAREARR-RXN), EC 5.4.2.12
   2-phospho-D-glycerate <=> 3-phospho-D-glycerate  (system)
   Genes: PP_5056

3. phosphoglycerate kinase;3-phosphoglycerate kinase (PHOSGLYPHOS-RXN), EC 2.7.2.3
   ATP + 3-phospho-D-glycerate <=> ADP + 3-phospho-D-glyceroyl-phosphate  (system)
   Genes: PP_4963

4. glyceraldehyde-3-phosphate dehydrogenase;glyceraldehyde 3-phosphate dehydrogenase;NAD+-dependent glyceraldehyde-3-phosphate dehydrogenase;NAD-dependent glyceraldehyde-3-phosphate dehydrogenase (GAPOXNPHOSPHN-RXN), EC 1.2.1.12
   D-glyceraldehyde 3-phosphate + NAD+ + phosphate <=> 3-phospho-D-glyceroyl-phosphate + NADH + H+  (system)
   Genes: PP_1009 or PP_2149

5. enolase;phosphoglycerate enolase;phosphopyruvate hydratase (2PGADEHYDRAT-RXN), EC 4.2.1.11
   2-phospho-D-glycerate <=> phosphoenolpyruvate + H2O  (system)
   Genes: PP_1612

6. pyruvate kinase (PEPDEPHOS-RXN), EC 2.7.1.40
   ADP + phosphoenolpyruvate + H+ => ATP + pyruvate  (system)
   Genes: PP_1362 or PP_4301